Path2Models BMID000000141511: genome-scale metabolic model of Lactococcus lactis subsp. cremoris (strain MG1363)
Generated automatically from KEGG and MetaCyc with the SuBliMinaL Toolbox for the Path2Models project (PMID 24180668). The file also holds 803 placeholder transport steps without genes, one for each metabolite, which are not listed.

The model has 772 reactions, 1549 metabolites and 462 genes. Metabolites by compartment: intracellular 759, extracellular 757, biomass 33.
The model assigns no subsystems; reactions are grouped by the KEGG pathway of their KEGG reaction, so a group may be only a fragment of its pathway. Arrows are two-way because the pipeline did not curate directions.

Subsystems (reactions, genes):
- Purine metabolism: 77, 55
- Pyrimidine metabolism: 65, 49
- Fatty acid biosynthesis: 48, 14
- Glycolysis / Gluconeogenesis: 36, 40
- Amino sugar and nucleotide sugar metabolism: 31, 30
- Arginine and proline metabolism: 31, 22
- Phenylalanine, tyrosine and tryptophan biosynthesis: 29, 19
- Pyruvate metabolism: 28, 29
- Cysteine and methionine metabolism: 26, 20
- Alanine, aspartate and glutamate metabolism: 24, 21
- Aminoacyl-tRNA biosynthesis: 24, 25
- One carbon pool by folate: 23, 12
- Starch and sucrose metabolism: 22, 20
- Pentose phosphate pathway: 21, 20
- Valine, leucine and isoleucine biosynthesis: 20, 10
- Folate biosynthesis: 20, 8
- Fructose and mannose metabolism: 19, 20
- Glycerophospholipid metabolism: 19, 13
- Citrate cycle (TCA cycle): 18, 14
- Glycine, serine and threonine metabolism: 18, 21
- Carbon fixation pathways in prokaryotes: 18, 26
- Methane metabolism: 17, 25
- Pantothenate and CoA biosynthesis: 16, 15
- Lysine biosynthesis: 15, 14
- Peptidoglycan biosynthesis: 15, 13
- Reactions with no subsystem: 14, 22
- Terpenoid backbone biosynthesis: 14, 13
- Carbon fixation in photosynthetic organisms: 13, 14
- Valine, leucine and isoleucine degradation: 13, 9
- Butanoate metabolism: 13, 22
- Ubiquinone and other terpenoid-quinone biosynthesis: 13, 9
- Galactose metabolism: 12, 10
- Histidine metabolism: 11, 12
- Thiamine metabolism: 11, 10
- Nicotinate and nicotinamide metabolism: 11, 8
- Biotin metabolism: 10, 8
- Selenocompound metabolism: 9, 8
- Riboflavin metabolism: 9, 5
- Glyoxylate and dicarboxylate metabolism: 8, 6
- Pentose and glucuronate interconversions: 8, 8
- Propanoate metabolism: 8, 13
- Cyanoamino acid metabolism: 8, 6
- Glycerolipid metabolism: 8, 8
- Vitamin B6 metabolism: 8, 3
- Glutathione metabolism: 7, 8
- Nitrogen metabolism: 7, 7
- Biosynthesis of unsaturated fatty acids: 6, 7
- Tyrosine metabolism: 6, 13
- Phenylalanine metabolism: 6, 3
- Taurine and hypotaurine metabolism: 6, 7
- D-Glutamine and D-glutamate metabolism: 6, 6
- Streptomycin biosynthesis: 6, 6
- Benzoate degradation: 5, 12
- Lipopolysaccharide biosynthesis: 5, 3
- Inositol phosphate metabolism: 4, 2
- Fatty acid degradation: 4, 5
- Sulfur metabolism: 4, 5
- C5-Branched dibasic acid metabolism: 4, 7
- Polyketide sugar unit biosynthesis: 4, 4
- Chloroalkane and chloroalkene degradation: 4, 7
- Aminobenzoate degradation: 4, 11
- Porphyrin and chlorophyll metabolism: 4, 3
- Glucosinolate biosynthesis: 3, 2
- D-Alanine metabolism: 3, 4
- Polycyclic aromatic hydrocarbon degradation: 3, 2
- Ascorbate and aldarate metabolism: 2, 3
- Fatty acid elongation: 2, 2
- Synthesis and degradation of ketone bodies: 2, 2
- Tryptophan metabolism: 2, 2
- Novobiocin biosynthesis: 2, 2
- Isoquinoline alkaloid biosynthesis: 2, 1
- Tropane, piperidine and pyridine alkaloid biosynthesis: 2, 1
- Styrene degradation: 2, 1
- Dioxin degradation: 2, 2
- Xylene degradation: 2, 2
- Phosphonate and phosphinate metabolism: 2, 2
- Arachidonic acid metabolism: 2, 1
- Naphthalene degradation: 2, 3
- Lipoic acid metabolism: 2, 1
- Primary bile acid biosynthesis: 2, 1
- Retinol metabolism: 2, 2
- Lysine degradation: 1, 1
- Biosynthesis of siderophore group nonribosomal peptides: 1, 1
- Benzoxazinoid biosynthesis: 1, 1
- Butirosin and neomycin biosynthesis: 1, 1
- Biosynthesis of vancomycin group antibiotics: 1, 1
- Tetracycline biosynthesis: 1, 4
- Aflatoxin biosynthesis: 1, 4
- Chlorocyclohexane and chlorobenzene degradation: 1, 1
- Zeatin biosynthesis: 1, 1
- beta-Alanine metabolism: 1, 1
- Phenylpropanoid biosynthesis: 1, 2
- Penicillin and cephalosporin biosynthesis: 1, 1
- Biosynthesis of ansamycins: 1, 1
- Ethylbenzene degradation: 1, 7
- Bisphenol degradation: 1, 3

Biomass reaction BIOMASS_REACTION: glycine + L-tyrosine zwitterion + L-aspartate(1-) + L-lysinium(1+) + L-threonine zwitterion + L-isoleucine zwitterion + L-leucine zwitterion + L-valine zwitterion + L-argininium(1+) + L-asparagine zwitterion + glutamate(1-) + L-glutamine zwitterion + L-proline + L-histidine zwitterion + L-alanine zwitterion + L-serine + L-cysteine zwitterion + L-methionine zwitterion + L-phenylalanine + L-tryptophan zwitterion + AMP + GMP(3-) + CMP + UMP(2-) + dAMP + dGMP(2-) + dCMP(2-) + dTMP + glycogen + ATP => ADP + phosphate + biomass